Biosynthesis of secondary metabolites - Vibrio parahaemolyticus O1:Kuk FDA_R31 (part 2 of 3)
KEGG pathway vpf01110
Organism: Vibrio parahaemolyticus O1:Kuk FDA_R31 (Prokaryotes > Bacteria > other Gammaproteobacteria > Vibrio)
The steps and any description are KEGG's general ones. This genome's genes are matched to them by orthology.

## Leucine biosynthesis, 2-oxoisovalerate => 2-oxoisocaproate (module M00432, complete in this genome)
2. alpha-Isopropylmalate <=> (2R,3S)-3-Isopropylmalate. alpha-Isopropylmalate <=> 2-Isopropylmaleate + H2O (R03968, EC 4.2.1.33). Catalysed by 3-isopropylmalate/(R)-2-methylmalate dehydratase large subunit: M634_03695; 3-isopropylmalate/(R)-2-methylmalate dehydratase small subunit: leuD (M634_03690). Then: (2R,3S)-3-Isopropylmalate <=> 2-Isopropylmaleate + H2O (R04001, EC 4.2.1.33). Catalysed by 3-isopropylmalate/(R)-2-methylmalate dehydratase large subunit: M634_03695; 3-isopropylmalate/(R)-2-methylmalate dehydratase small subunit: leuD.
3. (2R,3S)-3-Isopropylmalate => 4-Methyl-2-oxopentanoate. (2R,3S)-3-Isopropylmalate + NAD+ <=> (2S)-2-Isopropyl-3-oxosuccinate + NADH + H+ (R04426, EC 1.1.1.85). Catalysed by 3-isopropylmalate dehydrogenase: M634_03700. Then: 4-Methyl-2-oxopentanoate + CO2 <=> (2S)-2-Isopropyl-3-oxosuccinate (R01652). Non-enzymatic.

## Phenylalanine biosynthesis, chorismate => phenylpyruvate => phenylalanine (module M00024, complete in this genome)
1. Chorismate <=> Prephenate (R01715, EC 5.4.99.5). Catalysed by chorismate mutase / prephenate dehydratase: pheA (M634_04650); chorismate mutase / prephenate dehydrogenase: tyrA (M634_04610).
2. Prephenate <=> Phenylpyruvate. Prephenate <=> Phenylpyruvate + H2O + CO2 (R01373, EC 4.2.1.51, 4.2.1.91). Catalysed by cyclohexadienyl dehydratase: M634_01950; chorismate mutase / prephenate dehydratase: pheA.
3. Phenylpyruvate <=> L-Phenylalanine. L-Phenylalanine + 2-Oxoglutarate <=> Phenylpyruvate + L-Glutamate (R00694, EC 2.6.1.1, 2.6.1.57, 2.6.1.9). Catalysed by aspartate aminotransferase: M634_22630; histidinol-phosphate aminotransferase: M634_07615; aromatic-amino-acid transaminase: M634_11710.

## Cysteine biosynthesis, serine => cysteine (module M00021, complete in this genome)
1. L-Serine <=> O-Acetyl-L-serine. L-Serine + Acetyl-CoA <=> O-Acetyl-L-serine + CoA (R00586, EC 2.3.1.30). Catalysed by serine O-acetyltransferase: cysE (M634_00685).
2. O-Acetyl-L-serine + Hydrogen sulfide <=> L-Cysteine. O-Acetyl-L-serine + Hydrogen sulfide <=> L-Cysteine + Acetate (R00897, EC 2.5.1.47). Catalysed by cysteine synthase: M634_05975, M634_06760.

## C10-C20 isoprenoid biosynthesis, bacteria (module M00364, complete in this genome)
1. Dimethylallyl diphosphate + Isopentenyl diphosphate <=> Geranyl diphosphate. Dimethylallyl diphosphate + Isopentenyl diphosphate <=> Diphosphate + Geranyl diphosphate (R01658, EC 2.5.1.1). Catalysed by farnesyl diphosphate synthase: M634_05355.
2. Geranyl diphosphate + Isopentenyl diphosphate <=> trans,trans-Farnesyl diphosphate. Geranyl diphosphate + Isopentenyl diphosphate <=> Diphosphate + trans,trans-Farnesyl diphosphate (R02003, EC 2.5.1.10). Catalysed by farnesyl diphosphate synthase: M634_05355.
3. trans,trans-Farnesyl diphosphate + Isopentenyl diphosphate <=> Geranylgeranyl diphosphate. Reaction R02061. No gene is listed for this step.

## Lysine biosynthesis, DAP aminotransferase pathway, aspartate => lysine (module M00527, partly present)
1. L-Aspartate <=> 4-Phospho-L-aspartate. Reaction R00480 (M634_08885, M634_15160, M634_16115, thrA, metL), as in step 1 of module M00018.
2. 4-Phospho-L-aspartate <=> L-Aspartate 4-semialdehyde. Reaction R02291 (M634_12875, M634_13360), as in step 2 of module M00018.
3. L-Aspartate 4-semialdehyde <=> (2S,4S)-4-Hydroxy-2,3,4,5-tetrahydrodipicolinate. L-Aspartate 4-semialdehyde + Pyruvate <=> (2S,4S)-4-Hydroxy-2,3,4,5-tetrahydrodipicolinate + H2O (R10147, EC 4.3.3.7). Catalysed by 4-hydroxy-tetrahydrodipicolinate synthase: M634_13760.
4. (2S,4S)-4-Hydroxy-2,3,4,5-tetrahydrodipicolinate <=> 2,3,4,5-Tetrahydrodipicolinate. 2,3,4,5-Tetrahydrodipicolinate + NAD+ + H2O <=> (2S,4S)-4-Hydroxy-2,3,4,5-tetrahydrodipicolinate + NADH + H+ (R04198, EC 1.17.1.8). Catalysed by 4-hydroxy-tetrahydrodipicolinate reductase: M634_04240. Alternatively: 2,3,4,5-Tetrahydrodipicolinate + NADP+ + H2O <=> (2S,4S)-4-Hydroxy-2,3,4,5-tetrahydrodipicolinate + NADPH + H+ (R04199, EC 1.17.1.8). Catalysed by 4-hydroxy-tetrahydrodipicolinate reductase: M634_04240.
5. 2,3,4,5-Tetrahydrodipicolinate <=> LL-2,6-Diaminoheptanedioate. Reaction R07613. No gene is listed for this step.
6. LL-2,6-Diaminoheptanedioate <=> meso-2,6-Diaminoheptanedioate (R02735, EC 5.1.1.7). Catalysed by diaminopimelate epimerase: dapF (M634_01435).
7. meso-2,6-Diaminoheptanedioate <=> L-Lysine. meso-2,6-Diaminoheptanedioate <=> L-Lysine + CO2 (R00451, EC 4.1.1.20). Catalysed by diaminopimelate decarboxylase: M634_01440, M634_17780.

## Photorespiration (module M00532, partly present)
1. D-Ribulose 1,5-bisphosphate <=> 2-Phosphoglycolate + 3-Phospho-D-glycerate. Reaction R03140. No gene is listed for this step.
2. 2-Phosphoglycolate <=> Glycolate. 2-Phosphoglycolate + H2O <=> Glycolate + Orthophosphate (R01334, EC 3.1.3.18). Catalysed by phosphoglycolate phosphatase: M634_00480.
3. Glycolate + Oxygen <=> Glyoxylate + Hydrogen peroxide. Reaction R00475. No gene is listed for this step.
4. Hydrogen peroxide <=> Oxygen. 2 Hydrogen peroxide <=> Oxygen + 2 H2O (R00009, EC 1.11.1.6). Catalysed by catalase: M634_16565, M634_19690.
5. From the product of step 3: Glyoxylate + L-Glutamate <=> 2-Oxoglutarate + Glycine. Glycine + 2-Oxoglutarate <=> Glyoxylate + L-Glutamate (R00372, EC 2.6.1.44, 2.6.1.-). Catalysed by alanine-glyoxylate transaminase / serine-glyoxylate transaminase / serine-pyruvate transaminase: M634_16105; 2-aminoadipate transaminase: M634_20105.
Alternative to step 5: Glyoxylate => Glycine. L-Alanine + Glyoxylate <=> Pyruvate + Glycine (R00369, EC 2.6.1.44, 2.6.1.-). Catalysed by alanine-glyoxylate transaminase / serine-glyoxylate transaminase / serine-pyruvate transaminase: M634_16105; 2-aminoadipate transaminase: M634_20105.
6. Glycine <=> L-Serine. 5,10-Methylenetetrahydrofolate + Glycine + H2O <=> Tetrahydrofolate + L-Serine (R00945, EC 2.1.2.1). Catalysed by glycine hydroxymethyltransferase: glyA (M634_05485), M634_21985.
7. L-Serine + Glyoxylate <=> Hydroxypyruvate + Glycine (R00588, EC 2.6.1.45). Catalysed by alanine-glyoxylate transaminase / serine-glyoxylate transaminase / serine-pyruvate transaminase: M634_16105.
8. Hydroxypyruvate <=> D-Glycerate. D-Glycerate + NAD+ <=> Hydroxypyruvate + NADH + H+ (R01388, EC 1.1.1.29). Catalysed by glycerate dehydrogenase: M634_15925.
9. D-Glycerate <=> 3-Phospho-D-glycerate. Reaction R01514. No gene is listed for this step.
10. From the product of step 7: Glycine <=> Ammonia. Glycine + Tetrahydrofolate + NAD+ <=> 5,10-Methylenetetrahydrofolate + Ammonia + CO2 + NADH + H+ (R01221, EC 1.4.1.27). Catalysed by glycine cleavage system P protein (glycine dehydrogenase): M634_21975; dihydrolipoyl dehydrogenase: M634_14960; glycine cleavage system T protein (aminomethyltransferase): gcvT (M634_21995); glycine cleavage system H protein: M634_21980.

## Siroheme biosynthesis, glutamyl-tRNA => siroheme (module M00846, partly present)
1. L-Glutamyl-tRNA(Glu) <=> (S)-4-Amino-5-oxopentanoate. Reaction R04109 (hemA), as in step 2 of module M00121.
2. (S)-4-Amino-5-oxopentanoate <=> 5-Aminolevulinate. Reaction R02272 (M634_14760), as in step 3 of module M00121.
3. 5-Aminolevulinate <=> Porphobilinogen. Reaction R00036 (M634_02520), as in step 4 of module M00121.
4. Porphobilinogen <=> Hydroxymethylbilane. Reaction R00084 (M634_01460), as in step 5 of module M00121.
5. Hydroxymethylbilane <=> Uroporphyrinogen III. Reaction R03165 (M634_01465), as in step 6 of module M00121.
6. Uroporphyrinogen III <=> Precorrin 2. 2 S-Adenosyl-L-methionine + Uroporphyrinogen III <=> 2 S-Adenosyl-L-homocysteine + Precorrin 2 (R03194, EC 2.1.1.107). Catalysed by uroporphyrin-III C-methyltransferase: M634_03450, M634_22825, M634_23200; uroporphyrin-III C-methyltransferase: M634_01470.
7. Precorrin 2 <=> Sirohydrochlorin. Precorrin 2 + NAD+ <=> Sirohydrochlorin + NADH + H+ (R03947, EC 1.3.1.76). Catalysed by precorrin-2 dehydrogenase: M634_09370.
8. Sirohydrochlorin <=> Siroheme. Reaction R02864. No gene is listed for this step.

## Pantothenate biosynthesis, valine/L-aspartate => pantothenate (module M00119, partly present)
1. L-Valine <=> 3-Methyl-2-oxobutanoic acid. Reaction R01214 (M634_01975), as in step 5 of module M00019.
2. 3-Methyl-2-oxobutanoic acid <=> 2-Dehydropantoate. 5,10-Methylenetetrahydrofolate + 3-Methyl-2-oxobutanoic acid + H2O <=> Tetrahydrofolate + 2-Dehydropantoate (R01226, EC 2.1.2.11). Catalysed by 3-methyl-2-oxobutanoate hydroxymethyltransferase: M634_14915.
3. 2-Dehydropantoate <=> (R)-Pantoate. (R)-Pantoate + NADP+ <=> 2-Dehydropantoate + NADPH + H+ (R02472, EC 1.1.1.169). Catalysed by 2-dehydropantoate 2-reductase: M634_14205.
4. New starting compound: L-Aspartate <=> beta-Alanine. L-Aspartate <=> beta-Alanine + CO2 (R00489, EC 4.1.1.11). Catalysed by aspartate 1-decarboxylase: M634_08090.
5. (R)-Pantoate + beta-Alanine <=> Pantothenate. ATP + (R)-Pantoate + beta-Alanine <=> AMP + Diphosphate + Pantothenate (R02473, EC 6.3.2.1). Catalysed by pantoate--beta-alanine ligase: panC (M634_14920).

## Ornithine-ammonia cycle (module M00978, partly present)
1. Ammonia <=> L-Glutamine. ATP + L-Glutamate + Ammonia <=> ADP + Orthophosphate + L-Glutamine (R00253, EC 6.3.1.2). Catalysed by glutamine synthetase: glnA (M634_02605).
2. L-Glutamine <=> Carbamoyl phosphate. 2 ATP + L-Glutamine + HCO3- + H2O <=> 2 ADP + Orthophosphate + L-Glutamate + Carbamoyl phosphate (R00575, EC 6.3.5.5). Catalysed by carbamoyl-phosphate synthase large subunit: carB (M634_04250); carbamoyl-phosphate synthase small subunit: M634_04245.
3. Carbamoyl phosphate <=> L-Citrulline. Carbamoyl phosphate + L-Ornithine <=> Orthophosphate + L-Citrulline (R01398, EC 2.1.3.3). Catalysed by ornithine carbamoyltransferase: M634_15800.
4. L-Citrulline <=> N-(L-Arginino)succinate. ATP + L-Citrulline + L-Aspartate <=> AMP + Diphosphate + N-(L-Arginino)succinate (R01954, EC 6.3.4.5). Catalysed by argininosuccinate synthase: M634_00265.
5. N-(L-Arginino)succinate <=> L-Arginine. N-(L-Arginino)succinate <=> Fumarate + L-Arginine (R01086, EC 4.3.2.1). Catalysed by argininosuccinate lyase / amino-acid N-acetyltransferase: M634_00260.
6. L-Arginine <=> CO2 + Ammonia. Reaction R13308. No gene is listed for this step.

## Trehalose biosynthesis, D-glucose-1P => trehalose (module M00565, partly present)
1. D-Glucose 1-phosphate <=> ADP-glucose. ATP + D-Glucose 1-phosphate <=> Diphosphate + ADP-glucose (R00948, EC 2.7.7.27). Catalysed by glucose-1-phosphate adenylyltransferase: glgC (M634_07115), glgC (M634_22130).
2. ADP-glucose <=> Amylose. ADP-glucose + Amylose <=> ADP + Amylose (R02421, EC 2.4.1.21). Catalysed by starch synthase: M634_07120.
3. Amylose <=> Starch (R02110, EC 2.4.1.18). Catalysed by 1,4-alpha-glucan branching enzyme: M634_17550.
4. Starch <=> Maltodextrin. Starch + n H2O <=> (n+1) Maltodextrin (R11261, EC 3.2.1.68). Catalysed by isoamylase: M634_17690.
5. Maltodextrin <=> 1-alpha-D-[(1->4)-alpha-D-Glucosyl](n-1)-alpha-D-glucopyranoside. Reaction R01824. No gene is listed for this step.
6. 1-alpha-D-[(1->4)-alpha-D-Glucosyl](n-1)-alpha-D-glucopyranoside <=> alpha,alpha-Trehalose. Reaction R11256. No gene is listed for this step.

## dTDP-L-Rha biosynthesis, Glc-1P => dTDP-L-Rha (module M00793, partly present)
1. D-Glucose 1-phosphate <=> dTDP-glucose. dTTP + D-Glucose 1-phosphate <=> Diphosphate + dTDP-glucose (R02328, EC 2.7.7.24). Catalysed by glucose-1-phosphate thymidylyltransferase: M634_03005.
2. dTDP-glucose <=> dTDP-4-oxo-6-deoxy-D-glucose. dTDP-glucose <=> dTDP-4-oxo-6-deoxy-D-glucose + H2O (R06513, EC 4.2.1.46). Catalysed by dTDP-glucose 4,6-dehydratase: M634_03000.
3. dTDP-4-oxo-6-deoxy-D-glucose <=> dTDP-4-dehydro-beta-L-rhamnose. Reaction R06514. No gene is listed for this step.
4. dTDP-4-dehydro-beta-L-rhamnose <=> dTDP-L-rhamnose. Reaction R02777. No gene is listed for this step.

## Further reactions
3-Oxo-OPC8-CoA <=> OPC6-CoA. OPC6-CoA + Acetyl-CoA <=> CoA + 3-Oxo-OPC8-CoA (R07891, EC 2.3.1.16). Catalysed by acetyl-CoA acyltransferase: fadA (M634_01745), fadI (M634_13440).
3-Oxo-OPC6-CoA <=> OPC4-CoA. OPC4-CoA + Acetyl-CoA <=> CoA + 3-Oxo-OPC6-CoA (R07895, EC 2.3.1.16). Catalysed by acetyl-CoA acyltransferase: fadA, fadI.
3-Oxo-OPC4-CoA <=> (+)-7-Isojasmonic acid CoA. (+)-7-Isojasmonic acid CoA + Acetyl-CoA <=> CoA + 3-Oxo-OPC4-CoA (R07899, EC 2.3.1.16). Catalysed by acetyl-CoA acyltransferase: fadA, fadI.
Acetyl-CoA <=> Acetoacetyl-CoA. 2 Acetyl-CoA <=> CoA + Acetoacetyl-CoA (R00238, EC 2.3.1.16, 2.3.1.9). Catalysed by acetyl-CoA C-acetyltransferase: M634_20530, M634_20935, M634_23445; acetyl-CoA acyltransferase: fadA, fadI.
(S)-3-Hydroxy-3-methylglutaryl-CoA <=> (R)-Mevalonate. (R)-Mevalonate + CoA + 2 NADP+ <=> (S)-3-Hydroxy-3-methylglutaryl-CoA + 2 NADPH + 2 H+ (R02082, EC 1.1.1.34). Catalysed by hydroxymethylglutaryl-CoA reductase (NADPH): M634_22740.
trans-Anhydromevalonate 5-phosphate <=> Isopentenyl phosphate. trans-Anhydromevalonate 5-phosphate <=> Isopentenyl phosphate + CO2 (R12895, EC 4.1.1.126). Catalysed by flavin prenyltransferase: M634_03560.
D-Fructose 6-phosphate <=> D-Mannose 6-phosphate. D-Mannose 6-phosphate <=> D-Fructose 6-phosphate (R00772, EC 5.3.1.8). Catalysed by mannose-6-phosphate isomerase: M634_16600, M634_22735.
D-Mannose 6-phosphate <=> D-Mannose 1-phosphate (R01818, EC 5.4.2.8). Catalysed by phosphomannomutase: M634_23865.
Anthraniloyl-CoA <=> 2-Methylquinolin-4-ol. Anthraniloyl-CoA + 2 Malonyl-CoA <=> 2-Methylquinolin-4-ol + 3 CO2 + 3 CoA (R12049, EC 2.3.1.-). Catalysed by acyl carrier protein: M634_06480, M634_06485, acpP (M634_12465).
Indoleglycerol phosphate <=> Indole. Indoleglycerol phosphate <=> Indole + D-Glyceraldehyde 3-phosphate (R02340, EC 4.2.1.20). Catalysed by tryptophan synthase alpha chain: M634_12030; tryptophan synthase beta chain: M634_12025, M634_23615.
L-Methionine <=> S-Adenosyl-L-methionine. Orthophosphate + Diphosphate + S-Adenosyl-L-methionine <=> ATP + L-Methionine + H2O (R00177, EC 2.5.1.6). Catalysed by S-adenosylmethionine synthetase: M634_15445.
Prephenate <=> L-Arogenate. Oxaloacetate + L-Arogenate <=> L-Aspartate + Prephenate (R01731, EC 2.6.1.57). Catalysed by aromatic-amino-acid transaminase: M634_11710.
L-Arogenate <=> L-Phenylalanine. L-Arogenate <=> L-Phenylalanine + H2O + CO2 (R00691, EC 4.2.1.51, 4.2.1.91). Catalysed by cyclohexadienyl dehydratase: M634_01950; chorismate mutase / prephenate dehydratase: pheA.
L-Lysine <=> Cadaverine. L-Lysine <=> Cadaverine + CO2 (R00462, EC 4.1.1.18). Catalysed by lysine decarboxylase: M634_00980.
L-Glutamate + L-Cysteine => gamma-L-Glutamyl-L-cysteine. ATP + L-Glutamate + L-Cysteine <=> ADP + Orthophosphate + gamma-L-Glutamyl-L-cysteine (R00894, EC 6.3.2.2). Catalysed by glutamate---cysteine ligase: M634_15075.
trans,trans-Farnesyl diphosphate <=> di-trans,poly-cis-Undecaprenyl diphosphate. trans,trans-Farnesyl diphosphate + 8 Isopentenyl diphosphate <=> di-trans,poly-cis-Undecaprenyl diphosphate + 8 Diphosphate (R06447, EC 2.5.1.31). Catalysed by undecaprenyl diphosphate synthase: M634_13965.
trans,trans-Farnesyl diphosphate <=> all-trans-Octaprenyl diphosphate. trans,trans-Farnesyl diphosphate + 5 Isopentenyl diphosphate <=> all-trans-Octaprenyl diphosphate + 5 Diphosphate (R09248, EC 2.5.1.90). Catalysed by octaprenyl-diphosphate synthase: M634_03615.
Acyl-carrier protein + Malonyl-CoA <=> Malonyl-[acyl-carrier protein]. Malonyl-CoA + Acyl-carrier protein <=> CoA + Malonyl-[acyl-carrier protein] (R01626, EC 2.3.1.39). Catalysed by [acyl-carrier-protein] S-malonyltransferase: M634_12475.
Acetyl-CoA <=> Malonyl-CoA. ATP + Acetyl-CoA + HCO3- <=> ADP + Orthophosphate + Malonyl-CoA (R00742, EC 6.4.1.2). Catalysed by acetyl-CoA carboxylase, biotin carboxylase subunit: M634_00915; acetyl-CoA carboxylase carboxyl transferase subunit alpha: M634_13905; acetyl-CoA carboxylase carboxyl transferase subunit beta: M634_13345, M634_21920; acetyl-CoA carboxylase biotin carboxyl carrier protein: M634_00910.
Acetate <=> Acetyl-CoA. ATP + Acetate + CoA <=> AMP + Diphosphate + Acetyl-CoA (R00235, EC 6.2.1.1). Catalysed by acetyl-CoA synthetase: M634_00900.
Propanoyl-CoA + Acetyl-CoA <=> 2-Methylacetoacetyl-CoA. Propanoyl-CoA + Acetyl-CoA <=> CoA + 2-Methylacetoacetyl-CoA (R00927, EC 2.3.1.16). Catalysed by acetyl-CoA acyltransferase: fadA, fadI.
Acetaldehyde <=> Acetate. Acetaldehyde + NADP+ + H2O <=> Acetate + NADPH + H+ (R00711, EC 1.2.1.-). Catalysed by aldehyde dehydrogenase: M634_08975.
Malonyl-CoA <=> Dodecanoyl-[acyl-carrier protein]. Malonyl-CoA + Acetyl-CoA <=> Dodecanoyl-[acyl-carrier protein] (R11671). Catalysed by 3-oxoacyl-[acyl-carrier protein] reductase: fabG (M634_06420), M634_12470, M634_20145, fabG (M634_20965), fabG (M634_23415); [acyl-carrier-protein] S-malonyltransferase: M634_12475.
L-Aspartate <=> Oxaloacetate. L-Aspartate + 2-Oxoglutarate <=> Oxaloacetate + L-Glutamate (R00355, EC 2.6.1.1). Catalysed by aspartate aminotransferase: M634_22630.
Oxaloacetate <=> Phosphoenolpyruvate. ATP + Oxaloacetate <=> ADP + Phosphoenolpyruvate + CO2 (R00341, EC 4.1.1.49). Catalysed by phosphoenolpyruvate carboxykinase (ATP): M634_02645.
Phosphoenolpyruvate + Glycerone <=> Pyruvate + Glycerone phosphate (R01012, EC 2.7.1.121). Catalysed by phosphoenolpyruvate---glycerone phosphotransferase subunit DhaK: M634_03790.
Pyruvate <=> Phosphoenolpyruvate. ATP + Pyruvate + H2O <=> AMP + Phosphoenolpyruvate + Orthophosphate (R00199, EC 2.7.9.2). Catalysed by pyruvate, water dikinase: M634_19995.
Pyruvate <=> Phosphoenolpyruvate. ATP + Pyruvate <=> ADP + Phosphoenolpyruvate (R00200, EC 2.7.1.40). Catalysed by pyruvate kinase: M634_03755, M634_12390, M634_22085.
Pyruvate <=> Acetyl-CoA. Pyruvate + CoA + NAD+ <=> Acetyl-CoA + CO2 + NADH + H+ (R00209, EC 1.2.1.104). Catalysed by pyruvate dehydrogenase E1 component: aceE (M634_14970); dihydrolipoyl dehydrogenase: M634_14960; pyruvate dehydrogenase E2 component (dihydrolipoyllysine-residue acetyltransferase): M634_14965.
4-Coumarate <=> 4-Hydroxystyrene. 4-Coumarate <=> 4-Hydroxystyrene + CO2 (R02952, EC 4.1.1.102). Catalysed by flavin prenyltransferase: M634_03560.
Sinapyl alcohol <=> Syringyl lignin (R03919, EC 1.11.1.21). Catalysed by catalase-peroxidase: M634_21785, M634_24270.
L-Tyrosine <=> 3-(4-Hydroxyphenyl)pyruvate. L-Tyrosine + 2-Oxoglutarate <=> 3-(4-Hydroxyphenyl)pyruvate + L-Glutamate (R00734, EC 2.6.1.1, 2.6.1.57, 2.6.1.9). Catalysed by aspartate aminotransferase: M634_22630; histidinol-phosphate aminotransferase: M634_07615; aromatic-amino-acid transaminase: M634_11710.
Coniferyl alcohol <=> Guaiacyl lignin (R02596, EC 1.11.1.21). Catalysed by catalase-peroxidase: M634_21785, M634_24270.
4-Coumaryl alcohol <=> p-Hydroxyphenyl lignin (R04007, EC 1.11.1.21). Catalysed by catalase-peroxidase: M634_21785, M634_24270.
Dimethylallyl diphosphate <=> tRNA containing 6-isopentenyladenosine. Dimethylallyl diphosphate + tRNA adenine <=> Diphosphate + tRNA containing 6-isopentenyladenosine (R01122, EC 2.5.1.75). Catalysed by tRNA dimethylallyltransferase: miaA (M634_00540).
Dimethylallyl diphosphate <=> 1-Hydroxy-2-methyl-2-butenyl 4-diphosphate. Dimethylallyl diphosphate + 2 Oxidized ferredoxin + H2O <=> 1-Hydroxy-2-methyl-2-butenyl 4-diphosphate + 2 Reduced ferredoxin + 2 H+ (R08210, EC 1.17.7.4). Catalysed by 4-hydroxy-3-methylbut-2-en-1-yl diphosphate reductase: ispH.
Menaquinone <=> Menaquinol. Menaquinone + H+ + NADH <=> Menaquinol + NAD+ (R02964, EC 1.6.5.2). Catalysed by NAD(P)H dehydrogenase (quinone): M634_13795, M634_18135.
Phylloquinol <=> Phylloquinone. Phylloquinone + NADH + H+ <=> Phylloquinol + NAD+ (R03816, EC 1.6.5.2). Catalysed by NAD(P)H dehydrogenase (quinone): M634_13795, M634_18135.
Diacetyl <=> (S)-Acetoin. Diacetyl + NADH + H+ <=> (S)-Acetoin + NAD+ (R09078, EC 1.1.1.304). Catalysed by meso-butanediol dehydrogenase / (S,S)-butanediol dehydrogenase / diacetyl reductase: M634_20045.
L-Valine <=> 3-Methyl-2-oxobutanoic acid. L-Valine + Pyruvate <=> 3-Methyl-2-oxobutanoic acid + L-Alanine (R01215, EC 2.6.1.66). Catalysed by valine--pyruvate aminotransferase: avtA (M634_01795); alanine-synthesizing transaminase: M634_06645.
2-Oxoglutarate <=> Succinyl-CoA. 2-Oxoglutarate + CoA + NAD+ <=> Succinyl-CoA + CO2 + NADH + H+ (R08549, EC 1.2.1.105). Catalysed by 2-oxoglutarate dehydrogenase E1 component: M634_06245; dihydrolipoyl dehydrogenase: M634_14960; 2-oxoglutarate dehydrogenase E2 component (dihydrolipoamide succinyltransferase): M634_06250.
L-Glutamate <=> 2-Oxoglutarate. 2 L-Glutamate + NADP+ <=> L-Glutamine + 2-Oxoglutarate + NADPH + H+ (R00114, EC 1.4.1.13). Catalysed by glutamate synthase (NADPH) large chain: gltB (M634_04305), gltB (M634_04315); glutamate synthase (NADPH) small chain: M634_04300, gltD (M634_04310), M634_07905.
L-Glutamate <=> L-Glutamyl 5-phosphate. ATP + L-Glutamate <=> ADP + L-Glutamyl 5-phosphate (R00239, EC 2.7.2.11). Catalysed by glutamate 5-kinase: M634_05300.
L-Glutamate <=> N-Acetyl-L-glutamate. Acetyl-CoA + L-Glutamate <=> CoA + N-Acetyl-L-glutamate (R00259, EC 2.3.1.1). Catalysed by argininosuccinate lyase / amino-acid N-acetyltransferase: M634_00260; amino-acid N-acetyltransferase: M634_14240.
N-Acetyl-L-glutamate <=> N-Acetyl-L-glutamate 5-phosphate. ATP + N-Acetyl-L-glutamate <=> ADP + N-Acetyl-L-glutamate 5-phosphate (R02649, EC 2.7.2.8). Catalysed by acetylglutamate kinase: M634_00270.
L-Glutamate + L-Aspartate 4-semialdehyde <=> 2-Oxoglutarate + L-2,4-Diaminobutanoate (R06977, EC 2.6.1.76). Catalysed by diaminobutyrate-2-oxoglutarate transaminase: M634_08875, M634_11920.
Uroporphyrinogen I <=> Coproporphyrinogen I. Uroporphyrinogen I <=> Coproporphyrinogen I + 4 CO2 (R04972, EC 4.1.1.37). Catalysed by uroporphyrinogen decarboxylase: hemE.
Heme <=> Heme O. Heme + H2O + trans,trans-Farnesyl diphosphate <=> Heme O + Diphosphate (R07411, EC 2.5.1.141). Catalysed by heme o synthase: M634_23390, M634_23820.
Heme O <=> Heme A. Heme O + H2O + 2 Acceptor <=> Heme A + 2 Reduced acceptor (R07412, EC 1.17.99.9). Catalysed by heme a synthase: M634_23825.
Heme <=> Biliverdin-IX-delta. Heme + 3 Reduced acceptor + 3 Oxygen <=> Biliverdin-IX-delta + CO + Fe2+ + 3 Acceptor + 3 H2O (R11816, EC 1.14.99.58). Catalysed by heme oxygenase (biliverdin-IX-beta and delta-forming): M634_24320.
3-Phospho-D-glycerate <=> 3-Phospho-D-glyceroyl phosphate. ATP + 3-Phospho-D-glycerate <=> ADP + 3-Phospho-D-glyceroyl phosphate (R01512, EC 2.7.2.3). Catalysed by phosphoglycerate kinase: M634_15415.
3-Phospho-D-glycerate <=> 3-Phosphonooxypyruvate. 3-Phospho-D-glycerate + NAD+ <=> 3-Phosphonooxypyruvate + NADH + H+ (R01513, EC 1.1.1.95). Catalysed by D-3-phosphoglycerate dehydrogenase / 2-oxoglutarate reductase: M634_15375.
L-Serine <=> Pyruvate. L-Serine <=> Pyruvate + Ammonia (R00220, EC 4.3.1.17, 4.3.1.19). Catalysed by L-serine dehydratase: M634_11290, M634_19440; threonine dehydratase: M634_01965.
L-Serine <=> O-Phospho-L-serine. O-Phospho-L-serine + H2O <=> L-Serine + Orthophosphate (R00582, EC 3.1.3.3). Catalysed by phosphoserine phosphatase: M634_14530.
O-Phospho-L-serine <=> 3-Phosphonooxypyruvate. O-Phospho-L-serine + 2-Oxoglutarate <=> 3-Phosphonooxypyruvate + L-Glutamate (R04173, EC 2.6.1.52). Catalysed by phosphoserine aminotransferase: M634_08135.
L-Cystathionine <=> L-Homocysteine. L-Cystathionine + H2O <=> L-Homocysteine + Ammonia + Pyruvate (R01286, EC 4.4.1.13). Catalysed by cysteine-S-conjugate beta-lyase: M634_07825.
L-Homocysteine <=> L-Methionine. 5-Methyltetrahydrofolate + L-Homocysteine <=> Tetrahydrofolate + L-Methionine (R00946, EC 2.1.1.13). Catalysed by 5-methyltetrahydrofolate--homocysteine methyltransferase: metH (M634_16120).
2-(2'-Methylthio)ethylmalic acid <=> 3-(2'-Methylthio)ethylmalic acid (R08620, EC 4.2.1.170). Catalysed by 3-isopropylmalate/(R)-2-methylmalate dehydratase large subunit: M634_03695.
2-Oxo-5-methylthiopentanoic acid <=> Homomethionine. 2-Oxo-5-methylthiopentanoic acid + L-Amino acid <=> Homomethionine + 2-Oxo acid (R08622, EC 2.6.1.-). Catalysed by branched-chain amino acid aminotransferase: M634_01975.
L-Homocysteine <=> L-Methionine. 5-Methyltetrahydropteroyltri-L-glutamate + L-Homocysteine <=> Tetrahydropteroyltri-L-glutamate + L-Methionine (R04405, EC 2.1.1.14). Catalysed by 5-methyltetrahydropteroyltriglutamate--homocysteine methyltransferase: M634_12085, M634_12165.
D-Glycerate <=> 2-Phospho-D-glycerate. D-Glycerate + ATP <=> 2-Phospho-D-glycerate + ADP (R08572, EC 2.7.1.165). Catalysed by glycerate 2-kinase: M634_18645.
2-Phospho-D-glycerate <=> Phosphoenolpyruvate. 2-Phospho-D-glycerate <=> Phosphoenolpyruvate + H2O (R00658, EC 4.2.1.11). Catalysed by enolase 1/2/3: eno (M634_15235).
2-Phospho-D-glycerate <=> 3-Phospho-D-glycerate (R01518, EC 5.4.2.12). Catalysed by 2,3-bisphosphoglycerate-independent phosphoglycerate mutase: M634_00660.
Ammonia <=> L-Glutamine. L-Glutamine + H2O <=> L-Glutamate + Ammonia (R00256, EC 3.5.1.2, 6.3.5.5). Catalysed by glutaminase: M634_15530; carbamoyl-phosphate synthase large subunit: carB; carbamoyl-phosphate synthase small subunit: M634_04245.
L-Proline <=> (S)-1-Pyrroline-5-carboxylate. L-Proline + NAD+ <=> (S)-1-Pyrroline-5-carboxylate + NADH + H+ (R01248, EC 1.5.1.2). Catalysed by pyrroline-5-carboxylate reductase: M634_15500.
L-Proline <=> (S)-1-Pyrroline-5-carboxylate. L-Proline + NADP+ <=> (S)-1-Pyrroline-5-carboxylate + NADPH + H+ (R01251, EC 1.5.1.2). Catalysed by pyrroline-5-carboxylate reductase: M634_15500.
L-Proline <=> (S)-1-Pyrroline-5-carboxylate. L-Proline + Quinone <=> (S)-1-Pyrroline-5-carboxylate + Hydroquinone (R01253, EC 1.5.5.2). Catalysed by RHH-type transcriptional regulator, proline utilization regulon repressor / proline dehydrogenase / delta 1-pyrroline-5-carboxylate dehydrogenase: M634_18070.
ATP + Glycerol <=> ADP + sn-Glycerol 3-phosphate (R00847, EC 2.7.1.30). Catalysed by glycerol kinase: glpK (M634_14315).
Links Glycerol and Glycerone. Glycerol + NAD+ <=> Glycerone + NADH + H+ (R01034, EC 1.1.1.6). Catalysed by glycerol dehydrogenase: gldA (M634_03785).
Links Triacylglycerol and 1,2-Diacyl-sn-glycerol. Triacylglycerol + H2O <=> 1,2-Diacyl-sn-glycerol + Fatty acid (R02250, EC 3.1.1.3). Catalysed by triacylglycerol lipase: M634_07820.
CDP-diacylglycerol <=> Phosphatidylserine. CDP-diacylglycerol + L-Serine <=> CMP + Phosphatidylserine (R01800, EC 2.7.8.8). Catalysed by CDP-diacylglycerol---serine O-phosphatidyltransferase: pssA (M634_01175).
